A KEGG organism pathway
Organism: Halomonas sp. 1513 (Prokaryotes > Bacteria > other Gammaproteobacteria > Halomonas) (part 5 of 9)
Derived from the reference map by orthology, which does not show that the pathway is active here.

## Reaction sequence 65 (genes listed for only part of it)
9. 2-Oxoglutarate <=> Isocitrate. Reaction R00267 (BWR19_13955), as in step 3 of reaction sequence 3.
10. Isocitrate <=> cis-Aconitate. Reaction R01900 (BWR19_10360, BWR19_02160, BWR19_16605), as in step 2 of reaction sequence 3.
11. cis-Aconitate <=> Citrate. Reaction R01325 (BWR19_10360, BWR19_02160, BWR19_16605), as in step 2 of reaction sequence 3.
12. Citrate <=> (3S)-Citryl-CoA. Reaction R01322. No gene is listed for this step.
13. (3S)-Citryl-CoA <=> Oxaloacetate + Acetyl-CoA. Reaction R00354. No gene is listed for this step.

## Reaction sequence 66 (genes listed for only part of it)
1. D-Ribulose 1,5-bisphosphate <=> 2-Phosphoglycolate + 3-Phospho-D-glycerate. Reaction R03140. No gene is listed for this step.
2. 2-Phosphoglycolate <=> Glycolate. 2-Phosphoglycolate + H2O <=> Glycolate + Orthophosphate (R01334, EC 3.1.3.18). Catalysed by phosphoglycolate phosphatase: BWR19_12010, BWR19_13035.
3. Glycolate + Oxygen <=> Glyoxylate + Hydrogen peroxide (R00475, EC 1.1.3.15). Catalysed by glycolate dehydrogenase FAD-linked subunit: BWR19_14860; glycolate dehydrogenase FAD-binding subunit: BWR19_14865; glycolate dehydrogenase iron-sulfur subunit: BWR19_14870.
4. Hydrogen peroxide => Oxygen. 2 Hydrogen peroxide <=> Oxygen + 2 H2O (R00009, EC 1.11.1.6). Catalysed by catalase: BWR19_13720.
5. From the product of step 3: Glyoxylate + L-Glutamate <=> 2-Oxoglutarate + Glycine. Glycine + 2-Oxoglutarate <=> Glyoxylate + L-Glutamate (R00372, EC 2.6.1.44). Catalysed by alanine-glyoxylate transaminase / serine-glyoxylate transaminase / serine-pyruvate transaminase: BWR19_14820.
* Alternative to step 5: Glyoxylate <=> Glycine. L-Alanine + Glyoxylate <=> Pyruvate + Glycine (R00369, EC 2.6.1.44). Catalysed by alanine-glyoxylate transaminase / serine-glyoxylate transaminase / serine-pyruvate transaminase: BWR19_14820.
6. Glycine <=> L-Serine. Reaction R00945 (glyA), as in step 4 of reaction sequence 21.
7. L-Serine + Glyoxylate <=> Hydroxypyruvate + Glycine (R00588, EC 2.6.1.45). Catalysed by alanine-glyoxylate transaminase / serine-glyoxylate transaminase / serine-pyruvate transaminase: BWR19_14820.
8. Hydroxypyruvate <=> D-Glycerate. D-Glycerate + NAD+ <=> Hydroxypyruvate + NADH + H+ (R01388, EC 1.1.1.29, 1.1.1.81). Catalysed by glycerate dehydrogenase: BWR19_09280; glyoxylate/hydroxypyruvate reductase: BWR19_14490. Alternatively: D-Glycerate + NADP+ <=> Hydroxypyruvate + NADPH + H+ (R01392, EC 1.1.1.79, 1.1.1.81). Catalysed by glyoxylate/hydroxypyruvate reductase: BWR19_14490.
9. D-Glycerate <=> 3-Phospho-D-glycerate. Reaction R01514. No gene is listed for this step.
10. From the product of step 7: Glycine <=> Ammonia. Reaction R01221 (BWR19_09425, BWR19_14195, gcvT, BWR19_09420), as in step 4 of reaction sequence 41.

## Reaction sequence 67 (genes listed for only part of it)
1. UDP-N-acetyl-alpha-D-glucosamine <=> UDP-3-O-(3-hydroxytetradecanoyl)-N-acetylglucosamine. (3R)-3-Hydroxytetradecanoyl-[acyl-carrier protein] + UDP-N-acetyl-alpha-D-glucosamine <=> Acyl-carrier protein + UDP-3-O-(3-hydroxytetradecanoyl)-N-acetylglucosamine (R04567, EC 2.3.1.129). Catalysed by UDP-N-acetylglucosamine acyltransferase: BWR19_02285.
2. UDP-3-O-(3-hydroxytetradecanoyl)-N-acetylglucosamine <=> UDP-3-O-(3-hydroxytetradecanoyl)-D-glucosamine. UDP-3-O-(3-hydroxytetradecanoyl)-N-acetylglucosamine + H2O <=> UDP-3-O-(3-hydroxytetradecanoyl)-D-glucosamine + Acetate (R04587, EC 3.5.1.108). Catalysed by UDP-3-O-[3-hydroxymyristoyl] N-acetylglucosamine deacetylase: BWR19_12120.
3. UDP-3-O-(3-hydroxytetradecanoyl)-D-glucosamine <=> UDP-2,3-bis(3-hydroxytetradecanoyl)glucosamine. UDP-3-O-(3-hydroxytetradecanoyl)-D-glucosamine + (3R)-3-Hydroxytetradecanoyl-[acyl-carrier protein] <=> UDP-2,3-bis(3-hydroxytetradecanoyl)glucosamine + Acyl-carrier protein (R04550, EC 2.3.1.191). Catalysed by UDP-3-O-[3-hydroxymyristoyl] glucosamine N-acyltransferase: BWR19_02275.
4. UDP-2,3-bis(3-hydroxytetradecanoyl)glucosamine <=> Lipid X. UDP-2,3-bis(3-hydroxytetradecanoyl)glucosamine + H2O <=> UMP + Lipid X (R04549, EC 3.6.1.54). Catalysed by UDP-2,3-diacylglucosamine hydrolase: BWR19_09895.
5. UDP-2,3-bis(3-hydroxytetradecanoyl)glucosamine + Lipid X <=> Lipid A disaccharide. UDP-2,3-bis(3-hydroxytetradecanoyl)glucosamine + Lipid X <=> UDP + Lipid A disaccharide (R04606, EC 2.4.1.182). Catalysed by lipid-A-disaccharide synthase: BWR19_02290.
6. Lipid A disaccharide <=> 2,3,2'3'-Tetrakis(3-hydroxytetradecanoyl)-D-glucosaminyl-1,6-beta-D-glucosamine 1,4'-bisphosphate. ATP + Lipid A disaccharide <=> ADP + 2,3,2'3'-Tetrakis(3-hydroxytetradecanoyl)-D-glucosaminyl-1,6-beta-D-glucosamine 1,4'-bisphosphate (R04657, EC 2.7.1.130). Catalysed by tetraacyldisaccharide 4'-kinase: BWR19_12045.
7. 2,3,2'3'-Tetrakis(3-hydroxytetradecanoyl)-D-glucosaminyl-1,6-beta-D-glucosamine 1,4'-bisphosphate <=> 3-Deoxy-D-manno-octulosonyl-lipid IV(A). 2,3,2'3'-Tetrakis(3-hydroxytetradecanoyl)-D-glucosaminyl-1,6-beta-D-glucosamine 1,4'-bisphosphate + CMP-3-deoxy-D-manno-octulosonate <=> 3-Deoxy-D-manno-octulosonyl-lipid IV(A) + CMP (R04658, EC 2.4.99.12). Catalysed by 3-deoxy-D-manno-octulosonic-acid transferase: BWR19_00085.
8. 3-Deoxy-D-manno-octulosonyl-lipid IV(A) <=> KDO2-lipid IVA. 3-Deoxy-D-manno-octulosonyl-lipid IV(A) + CMP-3-deoxy-D-manno-octulosonate <=> KDO2-lipid IVA + CMP (R05074, EC 2.4.99.13). Catalysed by 3-deoxy-D-manno-octulosonic-acid transferase: BWR19_00085.
9. KDO2-lipid IVA <=> Lauroyl-KDO2-lipid IV(A). Reaction R05146. No gene is listed for this step.
10. Lauroyl-KDO2-lipid IV(A) <=> KDO2-lipid A. Reaction R05075. No gene is listed for this step.

## Reaction sequence 68 (genes listed for only part of it)
1. D-Glyceraldehyde 3-phosphate + Pyruvate <=> 1-Deoxy-D-xylulose 5-phosphate. Pyruvate + D-Glyceraldehyde 3-phosphate <=> 1-Deoxy-D-xylulose 5-phosphate + CO2 (R05636, EC 2.2.1.7). Catalysed by 1-deoxy-D-xylulose-5-phosphate synthase: BWR19_00560.
2. 1-Deoxy-D-xylulose 5-phosphate <=> 2-C-Methyl-D-erythritol 4-phosphate. 2-C-Methyl-D-erythritol 4-phosphate + NADP+ <=> 1-Deoxy-D-xylulose 5-phosphate + NADPH + H+ (R05688, EC 1.1.1.267). Catalysed by 1-deoxy-D-xylulose-5-phosphate reductoisomerase: BWR19_02255.
3. 2-C-Methyl-D-erythritol 4-phosphate <=> 4-(Cytidine 5'-diphospho)-2-C-methyl-D-erythritol. 2-C-Methyl-D-erythritol 4-phosphate + CTP <=> 4-(Cytidine 5'-diphospho)-2-C-methyl-D-erythritol + Diphosphate (R05633, EC 2.7.7.60). Catalysed by 2-C-methyl-D-erythritol 4-phosphate cytidylyltransferase: BWR19_05300.
4. 4-(Cytidine 5'-diphospho)-2-C-methyl-D-erythritol <=> 2-Phospho-4-(cytidine 5'-diphospho)-2-C-methyl-D-erythritol. 4-(Cytidine 5'-diphospho)-2-C-methyl-D-erythritol + ATP <=> 2-Phospho-4-(cytidine 5'-diphospho)-2-C-methyl-D-erythritol + ADP (R05634, EC 2.7.1.148). Catalysed by 4-diphosphocytidyl-2-C-methyl-D-erythritol kinase: BWR19_12565.
5. 2-Phospho-4-(cytidine 5'-diphospho)-2-C-methyl-D-erythritol <=> 2-C-Methyl-D-erythritol 2,4-cyclodiphosphate. 2-Phospho-4-(cytidine 5'-diphospho)-2-C-methyl-D-erythritol <=> 2-C-Methyl-D-erythritol 2,4-cyclodiphosphate + CMP (R05637, EC 4.6.1.12). Catalysed by 2-C-methyl-D-erythritol 2,4-cyclodiphosphate synthase: BWR19_05305.
6. 2-C-Methyl-D-erythritol 2,4-cyclodiphosphate <=> 1-Hydroxy-2-methyl-2-butenyl 4-diphosphate. 2-C-Methyl-D-erythritol 2,4-cyclodiphosphate + 2 Reduced ferredoxin <=> 1-Hydroxy-2-methyl-2-butenyl 4-diphosphate + H2O + 2 Oxidized ferredoxin (R08689, EC 1.17.7.1). Catalysed by (E)-4-hydroxy-3-methylbut-2-enyl-diphosphate synthase: BWR19_16035. Alternatively: 1-Hydroxy-2-methyl-2-butenyl 4-diphosphate + H2O + Oxidized flavodoxin <=> 2-C-Methyl-D-erythritol 2,4-cyclodiphosphate + Reduced flavodoxin (R10859, EC 1.17.7.3). Catalysed by (E)-4-hydroxy-3-methylbut-2-enyl-diphosphate synthase: BWR19_16035.
7. 1-Hydroxy-2-methyl-2-butenyl 4-diphosphate <=> Isopentenyl diphosphate. 1-Hydroxy-2-methyl-2-butenyl 4-diphosphate + 2 Reduced ferredoxin + 2 H+ <=> Isopentenyl diphosphate + 2 Oxidized ferredoxin + H2O (R05884, EC 1.17.7.4). Catalysed by 4-hydroxy-3-methylbut-2-en-1-yl diphosphate reductase: BWR19_10805, BWR19_17335.
8. Isopentenyl diphosphate <=> Dimethylallyl diphosphate. Reaction R01123. No gene is listed for this step.

## Reaction sequence 69 (genes listed for only part of it)
1. L-Lysine <=> 5-Aminopentanamide. Reaction R00449. No gene is listed for this step.
2. 5-Aminopentanamide <=> 5-Aminopentanoate. Reaction R02273. No gene is listed for this step.
3. 5-Aminopentanoate <=> 5-Oxopentanoate. 5-Aminopentanoate + 2-Oxoglutarate <=> 5-Oxopentanoate + L-Glutamate (R02274, EC 2.6.1.48). Catalysed by 4-aminobutyrate aminotransferase / (S)-3-amino-2-methylpropionate transaminase / 5-aminovalerate transaminase: BWR19_14100.
4. 5-Oxopentanoate <=> Glutarate. 5-Oxopentanoate + NAD+ + H2O <=> Glutarate + NADH + H+ (R02401, EC 1.2.1.20). Catalysed by succinate-semialdehyde dehydrogenase / glutarate-semialdehyde dehydrogenase: gabD (BWR19_07580), gabD (BWR19_14095).
5. Glutarate + 2-Oxoglutarate <=> (S)-2-Hydroxyglutarate + Succinate. Reaction R12216. No gene is listed for this step.
6. (S)-2-Hydroxyglutarate <=> 2-Oxoglutarate. (S)-2-Hydroxyglutarate + Quinone <=> 2-Oxoglutarate + Hydroquinone (R12217, EC 1.1.5.13). Catalysed by (S)-2-hydroxyglutarate dehydrogenase: BWR19_09815.
7. From the product of step 4: Glutarate <=> Glutaryl-CoA. Glutarate + Succinyl-CoA <=> Glutaryl-CoA + Succinate (R13035, EC 2.8.3.-). Catalysed by glutaryl-CoA transferase: BWR19_10395.
8. Glutaryl-CoA <=> Crotonoyl-CoA. Glutaryl-CoA + Electron-transferring flavoprotein <=> Crotonoyl-CoA + Reduced electron-transferring flavoprotein + CO2 (R02488, EC 1.3.8.6). Catalysed by glutaryl-CoA dehydrogenase: BWR19_10400.
9. Crotonoyl-CoA <=> (S)-3-Hydroxybutanoyl-CoA. Reaction R03026 (BWR19_04935, BWR19_06725, BWR19_14830, BWR19_06900), as in step 26 of reaction sequence 2.
10. (S)-3-Hydroxybutanoyl-CoA <=> Acetoacetyl-CoA. Reaction R01975 (BWR19_06900, BWR19_09750), as in step 27 of reaction sequence 2.
11. Acetoacetyl-CoA <=> Acetyl-CoA. Reaction R00238 (BWR19_01270, BWR19_13325, BWR19_06905), as in step 28 of reaction sequence 2.

## Reaction sequence 70 (genes listed for only part of it)
1. Sulfur-carrier protein <=> Adenylyl-[sulfur-carrier protein]. Reaction R07459. No gene is listed for this step.
2. Adenylyl-[sulfur-carrier protein] <=> Thiocarboxy-[sulfur-carrier protein]. [Enzyme]-S-sulfanylcysteine + Adenylyl-[sulfur-carrier protein] + Reduced acceptor <=> AMP + Thiocarboxy-[sulfur-carrier protein] + [Enzyme]-cysteine + Acceptor (R07461, EC 2.8.1.4). Catalysed by tRNA uracil 4-sulfurtransferase: BWR19_10750.
3. New starting compound: Glycine <=> Iminoglycine. Glycine + Oxygen <=> Iminoglycine + Hydrogen peroxide (R07463, EC 1.4.3.19). Catalysed by glycine oxidase: BWR19_17300.
4. 1-Deoxy-D-xylulose 5-phosphate + Iminoglycine + Thiocarboxy-[sulfur-carrier protein] <=> 2-[(2R,5Z)-2-Carboxy-4-methylthiazol-5(2H)-ylidene]ethyl phosphate. 1-Deoxy-D-xylulose 5-phosphate + Iminoglycine + Thiocarboxy-[sulfur-carrier protein] <=> 2-[(2R,5Z)-2-Carboxy-4-methylthiazol-5(2H)-ylidene]ethyl phosphate + Sulfur-carrier protein + 2 H2O (R10247, EC 2.8.1.10). Catalysed by thiazole synthase: BWR19_00835.
5. 2-[(2R,5Z)-2-Carboxy-4-methylthiazol-5(2H)-ylidene]ethyl phosphate <=> 2-(2-Carboxy-4-methylthiazol-5-yl)ethyl phosphate. Reaction R09977. No gene is listed for this step.
6. New starting compound: Aminoimidazole ribotide <=> 4-Amino-2-methyl-5-(phosphooxymethyl)pyrimidine. Aminoimidazole ribotide + S-Adenosyl-L-methionine <=> 4-Amino-2-methyl-5-(phosphooxymethyl)pyrimidine + 5'-Deoxyadenosine + L-Methionine + Formate + CO (R03472, EC 4.1.99.17). Catalysed by phosphomethylpyrimidine synthase: BWR19_04805.
7. 4-Amino-2-methyl-5-(phosphooxymethyl)pyrimidine <=> 4-Amino-5-hydroxymethyl-2-methylpyrimidine diphosphate. ATP + 4-Amino-2-methyl-5-(phosphooxymethyl)pyrimidine <=> ADP + 4-Amino-5-hydroxymethyl-2-methylpyrimidine diphosphate (R04509, EC 2.7.4.7). Catalysed by hydroxymethylpyrimidine/phosphomethylpyrimidine kinase: BWR19_00915, BWR19_18875.
8. 4-Amino-5-hydroxymethyl-2-methylpyrimidine diphosphate + 2-(2-Carboxy-4-methylthiazol-5-yl)ethyl phosphate <=> Thiamin monophosphate. 4-Amino-5-hydroxymethyl-2-methylpyrimidine diphosphate + 2-(2-Carboxy-4-methylthiazol-5-yl)ethyl phosphate <=> Thiamin monophosphate + Diphosphate + CO2 (R10712, EC 2.5.1.3). Catalysed by thiamine-phosphate pyrophosphorylase: BWR19_18880.
9. Thiamin monophosphate <=> Thiamin diphosphate. ATP + Thiamin monophosphate <=> ADP + Thiamin diphosphate (R00617, EC 2.7.4.16). Catalysed by thiamine-monophosphate kinase: BWR19_05515.

## Reaction sequence 71 (genes listed for only part of it)
1. GTP <=> Formamidopyrimidine nucleoside triphosphate. Reaction R00428 (BWR19_07565), as in step 1 of reaction sequence 60.
2. Formamidopyrimidine nucleoside triphosphate <=> 2,5-Diaminopyrimidine nucleoside triphosphate. Reaction R05046 (BWR19_07565), as in step 2 of reaction sequence 60.
3. 2,5-Diaminopyrimidine nucleoside triphosphate <=> 2,5-Diamino-6-(5'-triphosphoryl-3',4'-trihydroxy-2'-oxopentyl)-amino-4-oxopyrimidine. Reaction R05048 (BWR19_07565), as in step 3 of reaction sequence 60.
4. 2,5-Diamino-6-(5'-triphosphoryl-3',4'-trihydroxy-2'-oxopentyl)-amino-4-oxopyrimidine <=> 7,8-Dihydroneopterin 3'-triphosphate. Reaction R04639 (BWR19_07565), as in step 4 of reaction sequence 60.
5. 7,8-Dihydroneopterin 3'-triphosphate <=> 6-Carboxy-5,6,7,8-tetrahydropterin. Reaction R09959. No gene is listed for this step.
6. 6-Carboxy-5,6,7,8-tetrahydropterin <=> 7-Carboxy-7-carbaguanine. 6-Carboxy-5,6,7,8-tetrahydropterin <=> 7-Carboxy-7-carbaguanine + Ammonia (R10002, EC 4.3.99.3). Catalysed by 7-carboxy-7-deazaguanine synthase: BWR19_10330.
7. 7-Carboxy-7-carbaguanine <=> 7-Cyano-7-carbaguanine. 2 ATP + Ammonia + 7-Carboxy-7-carbaguanine <=> 2 AMP + 2 Diphosphate + 7-Cyano-7-carbaguanine (R09978, EC 6.3.4.20). Catalysed by 7-cyano-7-deazaguanine synthase: BWR19_10325.
8. 7-Cyano-7-carbaguanine <=> 7-Aminomethyl-7-carbaguanine. 7-Aminomethyl-7-carbaguanine + 2 NADP+ <=> 7-Cyano-7-carbaguanine + 2 NADPH + 2 H+ (R07605, EC 1.7.1.13). Catalysed by 7-cyano-7-deazaguanine reductase: BWR19_13785.

## Reaction sequence 72
1. L-Glutamine <=> Carbamoyl phosphate. 2 ATP + L-Glutamine + HCO3- + H2O <=> 2 ADP + Orthophosphate + L-Glutamate + Carbamoyl phosphate (R00575, EC 6.3.5.5). Catalysed by carbamoyl-phosphate synthase large subunit: carB (BWR19_01180); carbamoyl-phosphate synthase small subunit: BWR19_01175.
2. Carbamoyl phosphate <=> N-Carbamoyl-L-aspartate. Carbamoyl phosphate + L-Aspartate <=> Orthophosphate + N-Carbamoyl-L-aspartate (R01397, EC 2.1.3.2). Catalysed by aspartate carbamoyltransferase catalytic subunit: BWR19_00295.
3. N-Carbamoyl-L-aspartate <=> (S)-Dihydroorotate. (S)-Dihydroorotate + H2O <=> N-Carbamoyl-L-aspartate (R01993, EC 3.5.2.3). Catalysed by dihydroorotase: BWR19_08620.
4. (S)-Dihydroorotate <=> Orotate. (S)-Dihydroorotate + Quinone <=> Orotate + Hydroquinone (R01868, EC 1.3.5.2). Catalysed by dihydroorotate dehydrogenase: BWR19_13875.
5. Orotate + 5-Phospho-alpha-D-ribose 1-diphosphate <=> Orotidine 5'-phosphate. Orotidine 5'-phosphate + Diphosphate <=> Orotate + 5-Phospho-alpha-D-ribose 1-diphosphate (R01870, EC 2.4.2.10). Catalysed by orotate phosphoribosyltransferase: BWR19_18495.
6. Orotidine 5'-phosphate <=> UMP. Orotidine 5'-phosphate <=> UMP + CO2 (R00965, EC 4.1.1.23). Catalysed by orotidine-5'-phosphate decarboxylase: BWR19_10935.

## Reaction sequence 73 (genes listed for only part of it)
1. L-Lysine <=> D-Lysine. Reaction R00460. No gene is listed for this step.
2. D-Lysine <=> 6-Amino-2-oxohexanoate (R13034). Catalysed by D-lysine oxidase: BWR19_01155, BWR19_02855.
3. 6-Amino-2-oxohexanoate <=> Delta1-Piperideine-2-carboxylate. 6-Amino-2-oxohexanoate <=> Delta1-Piperideine-2-carboxylate + H2O (R04175). Non-enzymatic.
4. Delta1-Piperideine-2-carboxylate <=> L-Pipecolate. Reaction R02203. No gene is listed for this step.
5. L-Pipecolate <=> (S)-2,3,4,5-Tetrahydropyridine-2-carboxylate. (S)-2,3,4,5-Tetrahydropyridine-2-carboxylate <=> L-Pipecolate (R08414). Catalysed by L-pipecolate oxidase: BWR19_10235.
6. (S)-2,3,4,5-Tetrahydropyridine-2-carboxylate <=> L-2-Aminoadipate 6-semialdehyde. Reaction R02317. No gene is listed for this step.
7. L-2-Aminoadipate 6-semialdehyde <=> L-2-Aminoadipate (R13037). Catalysed by L-aminoadipate-semialdehyde dehydrogenase: BWR19_10225.
8. L-2-Aminoadipate <=> 2-Oxoadipate. L-2-Aminoadipate + 2-Oxoglutarate <=> 2-Oxoadipate + L-Glutamate (R01939, EC 2.6.1.39). Catalysed by 2-aminoadipate transaminase: BWR19_10200.
9. 2-Oxoadipate <=> (R)-2-Hydroxyglutarate. 2-Oxoadipate + Oxygen <=> (R)-2-Hydroxyglutarate + CO2 (R13011, EC 1.13.11.93). Catalysed by 2-oxoadipate dioxygenase/decarboxylase: BWR19_10195.
10. (R)-2-Hydroxyglutarate <=> 2-Oxoglutarate (R13036, EC 1.1.-.-). Catalysed by (R)-2-hydroxyglutarate dehydrogenase: BWR19_12895.
11. 2-Oxoglutarate <=> Succinate. Reaction R12216. No gene is listed for this step.

## Reaction sequence 74
1. L-Tyrosine <=> 3-(4-Hydroxyphenyl)pyruvate. L-Tyrosine + 2-Oxoglutarate <=> 3-(4-Hydroxyphenyl)pyruvate + L-Glutamate (R00734, EC 2.6.1.1, 2.6.1.9). Catalysed by aspartate aminotransferase: BWR19_08495; aspartate aminotransferase: BWR19_11480; histidinol-phosphate aminotransferase: BWR19_11075, BWR19_17215.
2. 3-(4-Hydroxyphenyl)pyruvate <=> Homogentisate. 3-(4-Hydroxyphenyl)pyruvate + Oxygen <=> Homogentisate + CO2 (R02521, EC 1.13.11.27). Catalysed by 4-hydroxyphenylpyruvate dioxygenase: BWR19_11405.
3. Homogentisate <=> 4-Maleylacetoacetate. Homogentisate + Oxygen <=> 4-Maleylacetoacetate (R02519, EC 1.13.11.5). Catalysed by homogentisate 1,2-dioxygenase: BWR19_11370.
4. 4-Maleylacetoacetate <=> 4-Fumarylacetoacetate (R03181, EC 5.2.1.2). Catalysed by maleylacetoacetate isomerase: BWR19_11380.
5. 4-Fumarylacetoacetate <=> Acetoacetate + Fumarate. Acetoacetate + Fumarate <=> 4-Fumarylacetoacetate + H2O (R01364, EC 3.7.1.2). Catalysed by fumarylacetoacetate (FAA) hydrolase: BWR19_11375.

## Reaction sequence 75 (genes listed for only part of it)
1. Acetyl-CoA + Oxaloacetate <=> Citrate. Reaction R00351 (BWR19_14230, BWR19_12845), as in step 1 of reaction sequence 3.
2. Citrate <=> cis-Aconitate. Reaction R01325 (BWR19_10360, BWR19_02160, BWR19_16605), as in step 2 of reaction sequence 3.
3. cis-Aconitate <=> Isocitrate. Reaction R01900 (BWR19_10360, BWR19_02160, BWR19_16605), as in step 2 of reaction sequence 3.
4. Isocitrate <=> Glyoxylate. Isocitrate <=> Succinate + Glyoxylate (R00479, EC 4.1.3.1). Catalysed by isocitrate/methylisocitrate lyase: BWR19_14010.
5. Acetyl-CoA + Glyoxylate <=> (S)-Malate. (S)-Malate + CoA <=> Acetyl-CoA + H2O + Glyoxylate (R00472, EC 2.3.3.9). Catalysed by malate synthase: BWR19_00815.
6. (S)-Malate <=> Oxaloacetate. Reaction R00342. No gene is listed for this step.

## Reaction sequence 76 (genes listed for only part of it)
1. Uracil <=> 5,6-Dihydrouracil. Reaction R00978 or R00977. No gene is listed for this step.
2. 5,6-Dihydrouracil <=> 3-Ureidopropionate. 5,6-Dihydrouracil + H2O <=> 3-Ureidopropionate (R02269, EC 3.5.2.2). Catalysed by dihydropyrimidinase: BWR19_16210.
3. 3-Ureidopropionate <=> beta-Alanine. 3-Ureidopropionate + H2O <=> beta-Alanine + CO2 + Ammonia (R00905, EC 3.5.1.6). Catalysed by beta-ureidopropionase / N-carbamoyl-L-amino-acid hydrolase: BWR19_08540, BWR19_16525.
4. New starting compound: Thymine <=> (R)-5,6-Dihydrothymine. Reaction R01415 or R11026. No gene is listed for this step.
5. (R)-5,6-Dihydrothymine <=> (R)-3-Ureidoisobutyrate. (R)-5,6-Dihydrothymine + H2O <=> (R)-3-Ureidoisobutyrate (R03055, EC 3.5.2.2). Catalysed by dihydropyrimidinase: BWR19_16210.
6. (R)-3-Ureidoisobutyrate <=> (R)-3-Amino-2-methylpropanoate. (R)-3-Ureidoisobutyrate + H2O <=> (R)-3-Amino-2-methylpropanoate + CO2 + Ammonia (R04666, EC 3.5.1.6). Catalysed by beta-ureidopropionase / N-carbamoyl-L-amino-acid hydrolase: BWR19_08540, BWR19_16525.

## Reaction sequence 77 (genes listed for only part of it)
1. L-Valine <=> 3-Methyl-2-oxobutanoic acid. Reaction R01214 (BWR19_10970, BWR19_16315), as in step 5 of reaction sequence 4.
2. 3-Methyl-2-oxobutanoic acid <=> 2-Dehydropantoate. 5,10-Methylenetetrahydrofolate + 3-Methyl-2-oxobutanoic acid + H2O <=> Tetrahydrofolate + 2-Dehydropantoate (R01226, EC 2.1.2.11). Catalysed by 3-methyl-2-oxobutanoate hydroxymethyltransferase: BWR19_01280.
3. 2-Dehydropantoate <=> (R)-Pantoate. (R)-Pantoate + NADP+ <=> 2-Dehydropantoate + NADPH + H+ (R02472, EC 1.1.1.169). Catalysed by 2-dehydropantoate 2-reductase: BWR19_06985, BWR19_11715.
4. New starting compound: L-Aspartate <=> beta-Alanine. Reaction R00489. No gene is listed for this step.
5. (R)-Pantoate + beta-Alanine <=> Pantothenate. ATP + (R)-Pantoate + beta-Alanine <=> AMP + Diphosphate + Pantothenate (R02473, EC 6.3.2.1). Catalysed by pantoate--beta-alanine ligase: BWR19_01275.

## Reaction sequence 78 (genes listed for only part of it)
1. Xanthine <=> Urate. Reaction R02103 (BWR19_08885, BWR19_08880), as in step 7 of reaction sequence 27.
2. Urate <=> 5-Hydroxyisourate. Reaction R02106 or R09514. No gene is listed for this step.
3. 5-Hydroxyisourate <=> 5-Hydroxy-2-oxo-4-ureido-2,5-dihydro-1H-imidazole-5-carboxylate. 5-Hydroxyisourate + H2O <=> 5-Hydroxy-2-oxo-4-ureido-2,5-dihydro-1H-imidazole-5-carboxylate (R06601, EC 3.5.2.17). Catalysed by 5-hydroxyisourate hydrolase: BWR19_00310.
4. 5-Hydroxy-2-oxo-4-ureido-2,5-dihydro-1H-imidazole-5-carboxylate <=> (S)-Allantoin. 5-Hydroxy-2-oxo-4-ureido-2,5-dihydro-1H-imidazole-5-carboxylate <=> (S)-Allantoin + CO2 (R06604, EC 4.1.1.97). Catalysed by 2-oxo-4-hydroxy-4-carboxy-5-ureidoimidazoline decarboxylase: BWR19_00305.
5. (S)-Allantoin <=> Allantoate. (S)-Allantoin + H2O <=> Allantoate (R02425, EC 3.5.2.5). Catalysed by allantoinase: BWR19_00345.
6. Allantoate <=> Urea. Reaction R02422. No gene is listed for this step.

## Reaction sequence 79 (genes listed for only part of it)
1. L-Arginine <=> N2-Succinyl-L-arginine. Succinyl-CoA + L-Arginine <=> CoA + N2-Succinyl-L-arginine (R00832, EC 2.3.1.109). Catalysed by arginine N-succinyltransferase: BWR19_15720, BWR19_15725.
2. N2-Succinyl-L-arginine <=> N2-Succinyl-L-ornithine. N2-Succinyl-L-arginine + 2 H2O <=> N2-Succinyl-L-ornithine + CO2 + 2 Ammonia (R04189, EC 3.5.3.23). Catalysed by succinylarginine dihydrolase: BWR19_15710.
3. N2-Succinyl-L-ornithine <=> N-Succinyl-L-glutamate 5-semialdehyde. Reaction R04217. No gene is listed for this step.
4. N-Succinyl-L-glutamate 5-semialdehyde <=> N-Succinyl-L-glutamate. N-Succinyl-L-glutamate 5-semialdehyde + NAD+ + H2O <=> N-Succinyl-L-glutamate + NADH + H+ (R05049, EC 1.2.1.71). Catalysed by succinylglutamic semialdehyde dehydrogenase: BWR19_15715.
5. N-Succinyl-L-glutamate <=> L-Glutamate. N-Succinyl-L-glutamate + H2O <=> L-Glutamate + Succinate (R00411, EC 3.5.1.96). Catalysed by succinylglutamate desuccinylase: BWR19_14995.

## Reaction sequence 80 (genes listed for only part of it)
1. L-Glutamate <=> 4-Aminobutanoate. Reaction R00261. No gene is listed for this step.
2. 4-Aminobutanoate <=> Succinate semialdehyde. 4-Aminobutanoate + 2-Oxoglutarate <=> Succinate semialdehyde + L-Glutamate (R01648, EC 2.6.1.19). Catalysed by 4-aminobutyrate aminotransferase / (S)-3-amino-2-methylpropionate transaminase / 5-aminovalerate transaminase: BWR19_14100.
3. Succinate semialdehyde <=> Succinate. Succinate semialdehyde + NAD+ + H2O <=> Succinate + NADH + H+ (R00713, EC 1.2.1.16). Catalysed by succinate-semialdehyde dehydrogenase / glutarate-semialdehyde dehydrogenase: gabD. Alternatively: Succinate semialdehyde + NADP+ + H2O <=> Succinate + NADPH + H+ (R00714, EC 1.2.1.16, 1.2.1.79). Catalysed by succinate-semialdehyde dehydrogenase / glutarate-semialdehyde dehydrogenase: gabD.

## Reaction sequence 81
1. Dimethylallyl diphosphate + Isopentenyl diphosphate <=> Geranyl diphosphate. Dimethylallyl diphosphate + Isopentenyl diphosphate <=> Diphosphate + Geranyl diphosphate (R01658, EC 2.5.1.1). Catalysed by geranylgeranyl diphosphate synthase, type II: BWR19_00555.
2. Geranyl diphosphate + Isopentenyl diphosphate <=> trans,trans-Farnesyl diphosphate. Geranyl diphosphate + Isopentenyl diphosphate <=> Diphosphate + trans,trans-Farnesyl diphosphate (R02003, EC 2.5.1.10). Catalysed by geranylgeranyl diphosphate synthase, type II: BWR19_00555.
3. trans,trans-Farnesyl diphosphate + Isopentenyl diphosphate <=> Geranylgeranyl diphosphate. trans,trans-Farnesyl diphosphate + Isopentenyl diphosphate <=> Diphosphate + Geranylgeranyl diphosphate (R02061, EC 2.5.1.29). Catalysed by geranylgeranyl diphosphate synthase, type II: BWR19_00555.

## Reaction sequence 82 (genes listed for only part of it)
1. Tetrahydrofolate <=> 5,10-Methylenetetrahydrofolate. Reaction R00945 (glyA), as in step 4 of reaction sequence 21.
2. 5,10-Methylenetetrahydrofolate <=> 5,10-Methenyltetrahydrofolate. 5,10-Methylenetetrahydrofolate + NADP+ <=> 5,10-Methenyltetrahydrofolate + NADPH (R01220, EC 1.5.1.5). Catalysed by methylenetetrahydrofolate dehydrogenase (NADP+) / methenyltetrahydrofolate cyclohydrolase: BWR19_09955.
3. 5,10-Methenyltetrahydrofolate <=> 10-Formyltetrahydrofolate. 5,10-Methenyltetrahydrofolate + H2O <=> 10-Formyltetrahydrofolate + H+ (R01655, EC 3.5.4.9). Catalysed by methylenetetrahydrofolate dehydrogenase (NADP+) / methenyltetrahydrofolate cyclohydrolase: BWR19_09955.
4. 10-Formyltetrahydrofolate <=> Tetrahydrofolate. Reaction R00943. No gene is listed for this step.

## Reaction sequence 83
1. Phosphoenolpyruvate <=> Oxaloacetate. Reaction R00345 (BWR19_11720), as in step 3 of reaction sequence 65.
2. Oxaloacetate <=> L-Aspartate. L-Aspartate + 2-Oxoglutarate <=> Oxaloacetate + L-Glutamate (R00355, EC 2.6.1.1). Catalysed by aspartate aminotransferase: BWR19_08495; aspartate aminotransferase: BWR19_11480.
3. L-Aspartate <=> Oxaloacetate. Reaction R00355 (BWR19_08495, BWR19_11480), as in step 2 of reaction sequence 83.
4. Oxaloacetate <=> Phosphoenolpyruvate. ATP + Oxaloacetate <=> ADP + Phosphoenolpyruvate + CO2 (R00341, EC 4.1.1.49). Catalysed by phosphoenolpyruvate carboxykinase (ATP): BWR19_05570.

## Reaction sequence 84 (genes listed for only part of it)
1. Pyruvate <=> (R)-2-Methylmalate. Reaction R07399. No gene is listed for this step.
2. (R)-2-Methylmalate <=> 2-Methylmaleate. (R)-2-Methylmalate <=> 2-Methylmaleate + H2O (R03896, EC 4.2.1.35). Catalysed by 3-isopropylmalate/(R)-2-methylmalate dehydratase large subunit: BWR19_07350; 3-isopropylmalate/(R)-2-methylmalate dehydratase small subunit: BWR19_07355.
3. 2-Methylmaleate <=> D-erythro-3-Methylmalate. 2-Methylmaleate + H2O <=> D-erythro-3-Methylmalate (R03898, EC 4.2.1.35). Catalysed by 3-isopropylmalate/(R)-2-methylmalate dehydratase large subunit: BWR19_07350; 3-isopropylmalate/(R)-2-methylmalate dehydratase small subunit: BWR19_07355.
4. D-erythro-3-Methylmalate <=> 2-Oxobutanoate. 2-Oxobutanoate + CO2 + NADH + H+ <=> D-erythro-3-Methylmalate + NAD+ (R00994, EC 1.1.1.85). Catalysed by 3-isopropylmalate dehydrogenase: BWR19_00485, BWR19_07360.

## Reaction sequence 85 (genes listed for only part of it)
1. L-Methionine <=> S-Adenosyl-L-methionine. Orthophosphate + Diphosphate + S-Adenosyl-L-methionine <=> ATP + L-Methionine + H2O (R00177, EC 2.5.1.6). Catalysed by S-adenosylmethionine synthetase: BWR19_17865.
2. S-Adenosyl-L-methionine <=> S-Adenosyl-L-homocysteine. Reaction R10404. No gene is listed for this step.
3. S-Adenosyl-L-homocysteine <=> S-Ribosyl-L-homocysteine. S-Adenosyl-L-homocysteine + H2O <=> S-Ribosyl-L-homocysteine + Adenine (R00194, EC 3.2.2.9). Catalysed by adenosylhomocysteine nucleosidase: BWR19_09965, BWR19_15385.
4. S-Ribosyl-L-homocysteine <=> L-Homocysteine. S-Ribosyl-L-homocysteine <=> (S)-4,5-Dihydroxypentane-2,3-dione + L-Homocysteine (R01291, EC 4.4.1.21). Catalysed by S-ribosylhomocysteine lyase: BWR19_09960.
5. L-Homocysteine <=> L-Cystathionine. Reaction R10305. No gene is listed for this step.
6. L-Cystathionine <=> L-Cysteine. Reaction R01001. No gene is listed for this step.

## Reaction sequence 86 (genes listed for only part of it)
1. 5-(2-Hydroxyethyl)-4-methylthiazole <=> 4-Methyl-5-(2-phosphooxyethyl)thiazole. Reaction R04448. No gene is listed for this step.

This pathway is Metabolic pathways - Halomonas sp. 1513.
KEGG pathway halo01100
